CS_bin_15_pep (JianfengLiu1/Biohydrogen_GEMs_iMeta): Intracellular demand
Organism: an organism or community that the file does not name
1 reaction.
The model file names no subsystems; reactions are grouped by the subsystem or pathway that their identifiers have in BiGG, VMH, KEGG or MetaCyc, so a group may be only a fragment of its pathway.

Boundary reactions, cytosol, leaves the system: 4-Hydroxy-benzyl alcohol.